Pathway: Biosynthesis of nucleotide sugars - Enterobacter sp. JJBC
KEGG pathway entj01250
Organism: Enterobacter sp. JJBC (Prokaryotes > Bacteria > Enterobacteria > Enterobacter)
Derived from the reference map by orthology, which does not show that the pathway is active here.
Only part of this genome's gene assignments is listed here.
Class: Pathway map

ADP-LDmanHep biosynthesis, sedoheptulose-7P => ADP-LDmanHep (module M00064, complete in this genome)
1. Sedoheptulose 7-phosphate <=> D-glycero-beta-D-manno-Heptose 7-phosphate (R05645, EC 5.3.1.28). Catalysed by D-sedoheptulose 7-phosphate isomerase: lpcA (RY075_04905).
2. D-glycero-beta-D-manno-Heptose 7-phosphate => D-glycero-beta-D-manno-Heptose 1,7-bisphosphate. ATP + D-glycero-beta-D-manno-Heptose 7-phosphate <=> ADP + D-glycero-beta-D-manno-Heptose 1,7-bisphosphate (R05646, EC 2.7.1.167). Catalysed by D-beta-D-heptose 7-phosphate kinase / D-beta-D-heptose 1-phosphate adenosyltransferase: hldE (RY075_19885).
3. D-glycero-beta-D-manno-Heptose 1,7-bisphosphate => D-glycero-beta-D-manno-Heptose 1-phosphate. D-glycero-beta-D-manno-Heptose 1,7-bisphosphate + H2O <=> D-glycero-beta-D-manno-Heptose 1-phosphate + Orthophosphate (R05647, EC 3.1.3.82). Catalysed by D-glycero-D-manno-heptose 1,7-bisphosphate phosphatase: gmhB (RY075_04805).
4. D-glycero-beta-D-manno-Heptose 1-phosphate => ADP-D-glycero-beta-D-manno-heptose. ATP + D-glycero-beta-D-manno-Heptose 1-phosphate <=> Diphosphate + ADP-D-glycero-beta-D-manno-heptose (R05644, EC 2.7.7.70). Catalysed by D-beta-D-heptose 7-phosphate kinase / D-beta-D-heptose 1-phosphate adenosyltransferase: hldE.
5. ADP-D-glycero-beta-D-manno-heptose <=> ADP-L-glycero-beta-D-manno-heptose (R05176, EC 5.1.3.20). Catalysed by ADP-L-glycero-D-manno-heptose 6-epimerase: rfaD (RY075_00780).

CMP-KDO biosynthesis, ribulose-5P => CMP-KDO (module M00063, complete in this genome)
1. D-Ribulose 5-phosphate => D-Arabinose 5-phosphate. D-Arabinose 5-phosphate <=> D-Ribulose 5-phosphate (R01530, EC 5.3.1.13). Catalysed by arabinose-5-phosphate isomerase: kdsD (RY075_20580).
2. D-Arabinose 5-phosphate => 3-Deoxy-D-manno-octulosonate 8-phosphate. 3-Deoxy-D-manno-octulosonate 8-phosphate + Orthophosphate <=> Phosphoenolpyruvate + D-Arabinose 5-phosphate + H2O (R03254, EC 2.5.1.55). Catalysed by 2-dehydro-3-deoxyphosphooctonate aldolase (KDO 8-P synthase): kdsA (RY075_13415).
3. 3-Deoxy-D-manno-octulosonate 8-phosphate => 3-Deoxy-D-manno-octulosonate. 3-Deoxy-D-manno-octulosonate 8-phosphate + H2O <=> 3-Deoxy-D-manno-octulosonate + Orthophosphate (R03350, EC 3.1.3.45). Catalysed by 3-deoxy-D-manno-octulosonate 8-phosphate phosphatase (KDO 8-P phosphatase): kdsC (RY075_20585).
4. 3-Deoxy-D-manno-octulosonate => CMP-3-deoxy-D-manno-octulosonate. CTP + 3-Deoxy-D-manno-octulosonate <=> Diphosphate + CMP-3-deoxy-D-manno-octulosonate (R03351, EC 2.7.7.38). Catalysed by 3-deoxy-manno-octulosonate cytidylyltransferase (CMP-KDO synthetase): kdsB (RY075_07970).

UDP-MurNAc biosynthesis, Fru-6P => UDP-MurNAc (module M00995, complete in this genome)
1. D-Fructose 6-phosphate => D-Glucosamine 6-phosphate. L-Glutamine + D-Fructose 6-phosphate <=> L-Glutamate + D-Glucosamine 6-phosphate (R00768, EC 2.6.1.16). Catalysed by glutamine---fructose-6-phosphate transaminase (isomerizing): glmS (RY075_23170).
2. D-Glucosamine 6-phosphate => alpha-D-Glucosamine 1-phosphate. Reaction R02060.
3. alpha-D-Glucosamine 1-phosphate => N-Acetyl-alpha-D-glucosamine 1-phosphate. Acetyl-CoA + alpha-D-Glucosamine 1-phosphate <=> CoA + N-Acetyl-alpha-D-glucosamine 1-phosphate (R05332, EC 2.3.1.157). Catalysed by bifunctional UDP-N-acetylglucosamine pyrophosphorylase / glucosamine-1-phosphate N-acetyltransferase: glmU (RY075_23165).
4. N-Acetyl-alpha-D-glucosamine 1-phosphate => UDP-N-acetyl-alpha-D-glucosamine. UTP + N-Acetyl-alpha-D-glucosamine 1-phosphate <=> Diphosphate + UDP-N-acetyl-alpha-D-glucosamine (R00416, EC 2.7.7.23). Catalysed by bifunctional UDP-N-acetylglucosamine pyrophosphorylase / glucosamine-1-phosphate N-acetyltransferase: glmU.
5. UDP-N-acetyl-alpha-D-glucosamine => UDP-N-acetyl-3-(1-carboxyvinyl)-D-glucosamine. Phosphoenolpyruvate + UDP-N-acetyl-alpha-D-glucosamine <=> UDP-N-acetyl-3-(1-carboxyvinyl)-D-glucosamine + Orthophosphate (R00660, EC 2.5.1.7). Catalysed by UDP-N-acetylglucosamine 1-carboxyvinyltransferase: murA (RY075_20540).
6. UDP-N-acetyl-3-(1-carboxyvinyl)-D-glucosamine => UDP-N-acetylmuramate. Reaction R03191 or R03192.

UDP-Glc biosynthesis, Glc => UDP-Glc (module M00549, complete in this genome)
1. alpha-D-Glucose => alpha-D-Glucose 6-phosphate. ATP + alpha-D-Glucose <=> ADP + alpha-D-Glucose 6-phosphate (R01786, EC 2.7.1.2). Catalysed by glucokinase: glk (RY075_16230).
2. alpha-D-Glucose 6-phosphate => D-Glucose 1-phosphate. D-Glucose 1-phosphate <=> alpha-D-Glucose 6-phosphate (R00959, EC 5.4.2.2). Catalysed by phosphoglucomutase: pgm (RY075_06760).
3. D-Glucose 1-phosphate => UDP-glucose. UTP + D-Glucose 1-phosphate <=> Diphosphate + UDP-glucose (R00289, EC 2.7.7.9). Catalysed by UTP--glucose-1-phosphate uridylyltransferase: galU (RY075_13280), galF (RY075_14995).

dTDP-L-Rha biosynthesis, Glc-1P => dTDP-L-Rha (module M00793, complete in this genome)
1. D-Glucose 1-phosphate => dTDP-glucose. Reaction R02328.
2. dTDP-glucose => dTDP-4-oxo-6-deoxy-D-glucose. dTDP-glucose <=> dTDP-4-oxo-6-deoxy-D-glucose + H2O (R06513, EC 4.2.1.46). Catalysed by dTDP-glucose 4,6-dehydratase: rfbB (RY075_14990).
3. dTDP-4-oxo-6-deoxy-D-glucose => dTDP-4-dehydro-beta-L-rhamnose. Reaction R06514.
4. dTDP-4-dehydro-beta-L-rhamnose => dTDP-L-rhamnose. dTDP-L-rhamnose + NADP+ <=> dTDP-4-dehydro-beta-L-rhamnose + NADPH + H+ (R02777, EC 1.1.1.133). Catalysed by dTDP-4-dehydrorhamnose reductase: rfbD (RY075_14985).

GDP-Man biosynthesis, Fru-6P => GDP-Man (module M01000, complete in this genome)
1. D-Fructose 6-phosphate <=> D-Mannose 6-phosphate. Reaction R00772.
2. D-Mannose 6-phosphate <=> D-Mannose 1-phosphate (R01818, EC 5.4.2.8). Catalysed by phosphomannomutase: cpsG (RY075_15025).
3. D-Mannose 1-phosphate => GDP-mannose. GTP + D-Mannose 1-phosphate <=> Diphosphate + GDP-mannose (R00885, EC 2.7.7.13). Catalysed by mannose-1-phosphate guanylyltransferase: cpsB (RY075_15030).

GDP-DDmanHep biosynthesis, sedoheptulose-7P => GDP-DDmanHep (module M01028, partly present)
1. Sedoheptulose 7-phosphate <=> D-glycero-alpha-D-manno-Heptose 7-phosphate (R09769, EC 5.3.1.28). Catalysed by D-sedoheptulose 7-phosphate isomerase: lpcA.
2. D-glycero-alpha-D-manno-Heptose 7-phosphate => D-glycero-alpha-D-manno-Heptose 1,7-bisphosphate. Reaction R09770.
3. D-glycero-alpha-D-manno-Heptose 1,7-bisphosphate => D-glycero-alpha-D-manno-Heptose 1-phosphate. D-glycero-alpha-D-manno-Heptose 1,7-bisphosphate + H2O <=> D-glycero-alpha-D-manno-Heptose 1-phosphate + Orthophosphate (R09771, EC 3.1.3.83). Catalysed by D-glycero-D-manno-heptose 1,7-bisphosphate phosphatase: gmhB.
4. D-glycero-alpha-D-manno-Heptose 1-phosphate => GDP-D-glycero-alpha-D-manno-heptose. Reaction R09772.

Further reactions
  GDP-mannose => GDP-4-dehydro-6-deoxy-D-mannose. GDP-mannose <=> GDP-4-dehydro-6-deoxy-D-mannose + H2O (R00888, EC 4.2.1.47). Catalysed by GDPmannose 4,6-dehydratase: gmd (RY075_15050).
  1,6-Anhydro-N-acetyl-beta-muramate => N-Acetylmuramic acid 6-phosphate. ATP + 1,6-Anhydro-N-acetyl-beta-muramate + H2O <=> ADP + N-Acetylmuramic acid 6-phosphate (R12755, EC 2.7.1.170). Catalysed by anhydro-N-acetylmuramic acid kinase: anmK (RY075_10125).
  UDP-glucose => UDP-glucuronate. UDP-glucose + H2O + 2 NAD+ <=> UDP-glucuronate + 2 NADH + 2 H+ (R00286, EC 1.1.1.22). Catalysed by UDPglucose 6-dehydrogenase: ugd (RY075_14940).
  alpha-D-Galactose => alpha-D-Galactose 1-phosphate. ATP + alpha-D-Galactose <=> ADP + alpha-D-Galactose 1-phosphate (R01092, EC 2.7.1.6). Catalysed by galactokinase: galK (RY075_07020).
  UDP-N-acetyl-alpha-D-glucosamine <=> UDP-N-acetyl-D-mannosamine (R00420, EC 5.1.3.14). Catalysed by UDP-N-acetylglucosamine 2-epimerase (non-hydrolysing): wecB (RY075_00890).
  UDP-glucose <=> UDP-alpha-D-galactose (R00291, EC 5.1.3.2). Catalysed by UDP-glucose 4-epimerase: galE (RY075_07030).
  D-Glucose 1-phosphate => ADP-glucose. ATP + D-Glucose 1-phosphate <=> Diphosphate + ADP-glucose (R00948, EC 2.7.7.27). Catalysed by glucose-1-phosphate adenylyltransferase: glgC (RY075_21605).
  alpha-D-Glucose 6-phosphate <=> D-Fructose 6-phosphate (R13199, EC 5.3.1.9). Catalysed by glucose-6-phosphate isomerase: pgi (RY075_01500).

Modules complete in this genome
  CMP-KDO biosynthesis, ribulose-5P => CMP-KDO (M00063)
  ADP-LDmanHep biosynthesis, sedoheptulose-7P => ADP-LDmanHep (M00064)
  UDP-Glc biosynthesis, Glc => UDP-Glc (M00549)
  UDP-Gal biosynthesis, Gal => UDP-Gal (M00554)
  dTDP-L-Rha biosynthesis, Glc-1P => dTDP-L-Rha (M00793)
  UDP-GlcNAc biosynthesis, prokaryotes, Fru-6P => UDP-GlcNAc (M00909)
  UDP-MurNAc biosynthesis, Fru-6P => UDP-MurNAc (M00995)
  UDP-GlcA/GalA biosynthesis, UDP-Glc => UDP-GlcA => UDP-GalA (M00999)
  UDP-ManNAcA biosynthesis, UDP-GlcNAc => UDP-ManNAcA (M01014)
  GDP-Man biosynthesis, Fru-6P => GDP-Man (M01000)
